Path2Models BMID000000141248: Valine, leucine and isoleucine degradation
Organism: Methanoregula boonei (strain 6A8)
14 reactions and 26 genes.
The model assigns no subsystems; reactions are grouped by the KEGG pathway of their KEGG reaction, so a group may be only a fragment of its pathway. Arrows are two-way because the pipeline did not curate directions.

reaction | equation | compartment | EC | gene rule | PMID
MNXR2982_i: acetyl-CoA:acetoacetyl-CoA C-acetyltransferase (thioester-hydrolysing, carboxymethyl-forming) | H(+) + CoA + (3S)-3-hydroxy-3-methylglutaryl-CoA(5-) <=> acetoacetyl-CoA(4-) + H2O + acetyl-CoA(4-) | intracellular | 2.3.3.10, 4.1.3.5 | MBOO_RS00805 | -
MNXR341_i: Acetyl-CoA:acetyl-CoA C-acetyltransferase | CoA + acetoacetyl-CoA(4-) <=> 2 acetyl-CoA(4-) | intracellular | 2.3.1.16, 2.3.1.9 | MBOO_RS00800 | -
MNXR5949_i: L-Isoleucine:oxygen oxidoreductase (deaminating) | H2O + L-isoleucine zwitterion + dioxygen <=> NH4(+) + hydrogen peroxide + (S)-3-methyl-2-oxovalerate | intracellular | 1.4.3.2 | ilvE | -
MNXR31743_i: L-Isoleucine:2-oxoglutarate aminotransferase | 2-oxoglutarate + L-isoleucine zwitterion <=> (S)-3-methyl-2-oxovalerate + L-glutamate | intracellular | 2.6.1.42, 2.6.1.67 | ilvE or MetaCyc_GH2T_1449_MONOMER | -
MNXR60447_i: R07603 | 2 H(+) + (S)-3-methyl-2-oxovalerate + Thiamine diphosphate <=> CO(2) + 2-Methyl-1-hydroxybutyl-TPP | intracellular | 1.2.4.4 | MBOO_RS12180 | -
MNXR60448_i: R07604 | H(+) + [Dihydrolipoyllysine-residue (2-methylpropanoyl)transferase] S-(2-methylbutanoyl)dihydrolipoyllysine + Thiamine diphosphate <=> 2-Methyl-1-hydroxybutyl-TPP + Enzyme N6-(lipoyl)lysine | intracellular | 1.2.4.4 | MBOO_RS12180 | -
MNXR60456_i: enzyme N6-(dihydrolipoyl)lysine:NAD+ oxidoreductase | H(+) + NADH(2-) + Enzyme N6-(lipoyl)lysine <=> dihydrolipoylprotein + NAD(+) | intracellular | 1.8.1.4 | MBOO_RS12180 or MBOO_RS03775 or MBOO_RS03780 or MBOO_RS03785 or MBOO_RS03790 or MBOO_RS10900 or MBOO_RS10905 or MBOO_RS00870 or MBOO_RS00875 or MBOO_RS00880 or MBOO_RS00885 or MBOO_RS01025 or MBOO_RS01030 or MBOO_RS01035 or MBOO_RS01040 or MBOO_RS03490 or porA or MBOO_RS03500 or MBOO_RS03505 | -
MNXR59455_i: (S)-2-methylbutanoyl-CoA:enzyme N6-(dihydrolipoyl)lysine S-(2-methylbutanoyl)transferase | dihydrolipoylprotein + 2-methylbutanoyl-CoA <=> CoA + [Dihydrolipoyllysine-residue (2-methylpropanoyl)transferase] S-(2-methylbutanoyl)dihydrolipoyllysine | intracellular | 2.3.1.168 | MBOO_RS12180 | -
MNXR2960_i: 3-Hydroxy-2-methylpropanoate:NAD+ oxidoreductase | 3-hydroxy-2-isobutyrate + NAD(+) <=> H(+) + NADH(2-) + (S)-methylmalonate semialdehyde | intracellular | 1.1.1.31, 1.1.1.35 | MBOO_RS08585 | -
MNXR5732_i: L-leucine:NAD+ oxidoreductase (deaminating) | H(+) + NADH(2-) + NH4(+) + 4-methyl-2-oxopentanoate <=> L-leucine zwitterion + H2O + NAD(+) | intracellular | 1.4.1.9 | ilvE | -
MNXR31792_i: L-Leucine:2-oxoglutarate aminotransferase | 4-methyl-2-oxopentanoate + L-glutamate <=> L-leucine zwitterion + 2-oxoglutarate | intracellular | 2.6.1.42, 2.6.1.6, 2.6.1.67 | ilvE or MetaCyc_GH2T_1449_MONOMER | -
MNXR32586_i: L-Valine:2-oxoglutarate aminotransferase | 3-methyl-2-oxobutanoate + L-glutamate <=> L-valine zwitterion + 2-oxoglutarate | intracellular | 2.6.1.42, 2.6.1.6 | ilvE or MetaCyc_GH2T_1449_MONOMER | -
MNXR14818_i: L-Valine:NAD+ oxidoreductase(deaminating) | H(+) + NADH(2-) + NH4(+) + 3-methyl-2-oxobutanoate <=> L-valine zwitterion + H2O + NAD(+) | intracellular | 1.4.1.23, 1.4.1.9 | ilvE | -
MNXR57134_i: 3-methyl-2-oxobutanoate:ferredoxin oxidoreductase (decarboxylating;CoA-2-methylpropanoylating) | H(+) + CO(2) + reduced ferredoxin + isobutyryl-CoA <=> CoA + oxidized ferredoxin + 3-methyl-2-oxobutanoate | intracellular | 1.2.7.7 | MetaCyc_GH2T_174_MONOMER or MetaCyc_GH2T_205_MONOMER | -

Genes: MBOO_RS12180, MBOO_RS03775, MBOO_RS03780, MBOO_RS03785, MBOO_RS03790, MBOO_RS10900, MBOO_RS10905, MBOO_RS00870, MBOO_RS00875, MBOO_RS00880, MBOO_RS00885, MBOO_RS01025, MBOO_RS01030, MBOO_RS01035, MBOO_RS01040, MBOO_RS03490, porA, MBOO_RS03500, MBOO_RS03505, MBOO_RS00800, MBOO_RS00805, ilvE, MetaCyc_GH2T_1449_MONOMER, MBOO_RS08585, MetaCyc_GH2T_174_MONOMER, MetaCyc_GH2T_205_MONOMER